JX_bin_26_pep (JianfengLiu1/Biohydrogen_GEMs_iMeta): genome-scale metabolic model of an organism or community that the file does not name
File JX_bin_26_pep.xml in the GitHub repository JianfengLiu1/Biohydrogen_GEMs_iMeta.

The model has 407 reactions, 341 metabolites and 83 genes. Metabolites by compartment: cytosol 243, extracellular space 75, periplasm 23.
The model file names no subsystems; reactions are grouped by the subsystem or pathway that their identifiers have in BiGG, VMH, KEGG or MetaCyc, so a group may be only a fragment of its pathway.

Subsystems (reactions, genes):
- Reactions with no subsystem: 78, 2
- Nucleotide Salvage Pathway: 43, 12
- Transport: 37, 10
- Cofactor and Prosthetic Group Biosynthesis: 22, 4
- Alternate Carbon Metabolism: 18, 9
- Cell Envelope Biosynthesis: 18, 15
- Pyrimidine metabolism: 16, 3
- Nucleotide Metabolism: 15, 6
- Glycolysis / Gluconeogenesis: 14, 11
- Transport, Inner Membrane: 11, 0
- Transport, extracellular: 10, 0
- ATP-driven transport: 10, 3
- Murein Recycling: 7, 0
- Pentose phosphate pathway: 7, 5
- Transport, Outer Membrane Porin: 6, 0
- Methionine Metabolism: 6, 1
- Purine metabolism: 5, 3
- Cofactor and Prosthetic Group Metabolism: 5, 3
- Oxidative Phosphorylation: 4, 2
- Pyruvate metabolism: 3, 2
- Iron uptake and metabolism: 3, 0
- Transport, Outer Membrane: 3, 0
- Fatty acid activation: 3, 1
- Folate Metabolism: 3, 0
- Inorganic Ion Transport and Metabolism: 3, 0
- Murein Biosynthesis: 3, 3
- Amino Acid Metabolism: 3, 1
- Nucleotides: 2, 1
- Alanine and Aspartate Metabolism: 2, 3
- Sulfur metabolism: 2, 0
- Aromatic Compound degradation: 2, 0
- ROS Detoxification: 2, 2
- Nitrogen metabolism: 2, 1
- Exchange and demand reactions: 2, 0
- Polyprenyl Metabolism: 2, 1
- Carbohydrate Metabolism: 2, 1
- Glycerophospholipid metabolism: 2, 1
- Terpenoid backbone biosynthesis: 2, 0
- Biomass and maintenance functions: 2, 1
- Cell Wall/Membrane/Envelope Metabolism: 2, 1
- Valine, leucine, and isoleucine metabolism: 2, 0
- Lipids: 1, 0
- Membrane Lipid Metabolism: 1, 0
- Transport of unknown mechanism: 1, 0
- Cellulose Metabolism: 1, 1
- Purine and Pyrimidine Biosynthesis: 1, 1
- Fatty Acid Degradation: 1, 1
- Fructose and mannose metabolism: 1, 1
- Galactose metabolism: 1, 1
- Energy Production and Conversion: 1, 1
- Butanoate metabolism: 1, 0
- Cofactor and Prosthetic Group Biosynthesis, Terpenoid backbone biosynthesis: 1, 1
- Cysteine and methionine metabolism: 1, 1
- Vitamins and Cofactor Biosynthesis: 1, 0
- Lipid Metabolism: 1, 1
- Nucleotides and nucleic acids: 1, 0
- Other: 1, 0
- NAD Metabolism: 1, 1
- Anaplerotic Reactions: 1, 1
- Central Metabolism: 1, 1
- Glycine, serine and threonine metabolism: 1, 1
- Citric Acid Cycle: 1, 0
- Folate biosynthesis: 1, 0
- Channel-type facilitator: 1, 0

Biomass reaction Biomass reaction: 0.000223 10-Formyltetrahydrofolate + 0.513689 L-Alanine + 0.000223 S-Adenosyl-L-methionine + 0.295792 L-Arginine + 0.241055 L-Asparagine + 0.241055 L-Aspartate + 54.1248 ATP + 0.005205 Calcium + 0.005205 Chloride + 0.000576 Coenzyme A + 0.0001 Co2+ + 0.133508 CTP + 0.000709 Copper + 0.09158 L-Cysteine + 0.026166 DATP + 0.027017 DCTP + 0.027017 DGTP + 0.026166 DTTP + 0.000223 Flavin adenine dinucleotide oxidized + 0.006715 Fe2+ + 0.007808 Iron (Fe3+) + 0.26316 L-Glutamine + 0.26316 L-Glutamate + 0.612638 Glycine + 0.215096 GTP + 48.6015 H2O + 0.094738 L-Histidine + 0.290529 L-Isoleucine + 0.195193 Potassium + 0.450531 L-Leucine + 0.343161 L-Lysine + 0.153686 L-Methionine + 0.008675 Magnesium + 0.000223 5,10-Methylenetetrahydrofolate + 0.000691 Manganese + 0.0001 Menaquinol 8 + 0.001831 Nicotinamide adenine dinucleotide + 0.000447 Nicotinamide adenine dinucleotide phosphate + 0.185265 L-Phenylalanine + 0.221055 L-Proline + 0.000223 Pyridoxal 5'-phosphate + 0.000223 Riboflavin C17H20N4O6 + 0.215792 L-Serine + 0.004338 Sulfate + 0.000223 5,6,7,8-Tetrahydrofolate + 0.000223 Thiamine diphosphate + 0.253687 L-Threonine + 0.056843 L-Tryptophan + 0.137896 L-Tyrosine + 0.1 Undecaprenyl-diphospho-N-acetylmuramoyl-(N-acetylglucosamine)-L-ala-D-glu-meso-2,6-diaminopimeloyl-D-ala-D-ala + 0.144104 UTP + 0.423162 L-Valine + 0.000341 Zinc => 53.95 ADP + 53.95 H+ + 53.9457 Phosphate + 0.773903 Diphosphate